AGORA2 Escherichia coli TW00353: Vitamin B2 metabolism
Organism: Escherichia coli TW00353
14 reactions and 13 genes.

1. 3,4-Dihydroxy-2-butanone-4-phosphate synthase, EC 4.1.99.12
   D-ribulose 5-phosphate(2-) -> 3,4-dihydroxy-2-butanone 4-phosphate + Formate + proton  (cytosol)
   Genes: 1005564.3.3496_6.peg
   MetaNetX MNXR26412

2. riboflavin synthase, EC 2.5.1.9
   4-(1-D-Ribitylamino)-5-aminouracil + 3,4-dihydroxy-2-butanone 4-phosphate -> 6,7-Dimethyl-8-(1-D-ribityl)lumazine + 2 Water + hydrogenphosphate  (cytosol)
   Genes: 1005564.3.604_8.peg
   MetaNetX MNXR82301

3. riboflavin synthase, EC 2.5.1.9
   2 6,7-Dimethyl-8-(1-D-ribityl)lumazine -> 4-(1-D-Ribitylamino)-5-aminouracil + Riboflavin  (cytosol)
   Genes: 1005564.3.1974_10.peg
   MetaNetX MNXR84099

4. Riboflavin Kinase, EC 2.7.1.26
   ATP + Riboflavin -> ADP + FMN + proton  (cytosol)
   Genes: 1005564.3.187_19_17.peg
   KEGG R00549; MetaNetX MNXR103429

5. FMN Adenylyltransferase, EC 2.7.7.2
   ATP + FMN + proton -> Flavin adenine dinucleotide oxidized + Diphosphate  (cytosol)
   Genes: 1005564.3.187_19_17.peg
   Rhea 17240; KEGG R00161; MetaNetX MNXR95501

6. FMN reductase, EC 1.5.1.29
   FMN + proton + Nicotinamide adenine dinucleotide - reduced -> Reduced FMN + Nicotinamide adenine dinucleotide  (cytosol)
   Genes: BD92_RS17845
   MetaNetX MNXR69003

7. diaminohydroxyphosphoribosylaminopryrimidine deaminase (25drapp), EC 3.5.4.26
   2,5-Diamino-6-(ribosylamino)-4-(3H)-pyrimidinone 5-phosphate + Water + proton -> 5-Amino-6-(5-phosphoribosylamino)uracil + Ammonium  (cytosol)
   Genes: 1005564.3.603_2_5.peg

8. 5-amino-6-(5-phosphoribosylamino)uracil reductase, EC 1.1.1.193
   5-Amino-6-(5-phosphoribosylamino)uracil + proton + Nicotinamide adenine dinucleotide phosphate - reduced -> 5-Amino-6-(5-phosphoribitylamino)uracil + Nicotinamide adenine dinucleotide phosphate  (cytosol)
   Genes: 1005564.3.603_2_5.peg
   MetaNetX MNXR745

9. pyrimidine phosphatase, EC 3.1.3.-
   5-Amino-6-(5-phosphoribitylamino)uracil + Water -> 4-(1-D-Ribitylamino)-5-aminouracil + hydrogenphosphate  (cytosol)
   MetaNetX MNXR4352

10. Ferroxidase, EC 1.16.3.1
   4 Fe2+ + 4 proton + O2 -> 4 Fe3+ + 2 Water  (cytosol)
   Genes: BD92_RS18505
   MetaNetX MNXR2250

11. GTP cyclohydrolase II, EC 3.5.4.25
   GTP + 3 Water -> 2,5-Diamino-6-hydroxy-4-(5-phosphoribosylamino)-pyrimidine + Formate + 2 proton + Diphosphate  (cytosol)
   Genes: 1005564.3.1615.peg
   MetaNetX MNXR2835

12. diaminohydroxyphosphoribosylaminopyrimidine deaminase, EC 3.5.4.26
   2,5-Diamino-6-hydroxy-4-(5-phosphoribosylamino)-pyrimidine + Water + proton -> 5-Amino-6-(5-phosphoribosylamino)uracil + Ammonium  (cytosol)
   Genes: BD92_RS20435 and BD92_RS20435
   MetaNetX MNXR82287

13. GTP diphosphokinase, EC 2.7.6.5
   ATP + GTP -> AMP + Guanosine 3-diphosphate 5-triphosphate + proton  (cytosol)
   Genes: BD92_RS08640 or BD92_RS04015
   MetaNetX MNXR69192

14. 5-Nucleotidase (dTMP), EC 3.1.3.35, 3.1.3.5, 3.1.3.89
   Water + NMN -> hydrogenphosphate + N-Ribosylnicotinamide  (cytosol)
   Genes: BD92_RS20105 or BD92_RS01995
   MetaNetX MNXR15016